A KEGG organism pathway
Organism: Corynebacterium pseudotuberculosis I19 (Prokaryotes > Bacteria > Actinomycetota > Corynebacterium)
Derived from the reference map by orthology, which does not show that the pathway is active here.

## Reaction sequence 1
(1) D-Glyceraldehyde 3-phosphate + Pyruvate <=> 1-Deoxy-D-xylulose 5-phosphate. Pyruvate + D-Glyceraldehyde 3-phosphate <=> 1-Deoxy-D-xylulose 5-phosphate + CO2 (R05636, EC 2.2.1.7). Catalysed by 1-deoxy-D-xylulose-5-phosphate synthase: dxs (CPI19_05455).
(2) 1-Deoxy-D-xylulose 5-phosphate => 2-C-Methyl-D-erythritol 4-phosphate. 2-C-Methyl-D-erythritol 4-phosphate + NADP+ <=> 1-Deoxy-D-xylulose 5-phosphate + NADPH + H+ (R05688, EC 1.1.1.267). Catalysed by 1-deoxy-D-xylulose-5-phosphate reductoisomerase: CPI19_04940.
(3) 2-C-Methyl-D-erythritol 4-phosphate => 4-(Cytidine 5'-diphospho)-2-C-methyl-D-erythritol. 2-C-Methyl-D-erythritol 4-phosphate + CTP <=> 4-(Cytidine 5'-diphospho)-2-C-methyl-D-erythritol + Diphosphate (R05633, EC 2.7.7.60). Catalysed by 2-C-methyl-D-erythritol 4-phosphate cytidylyltransferase: CPI19_08925.
(4) 4-(Cytidine 5'-diphospho)-2-C-methyl-D-erythritol => 2-Phospho-4-(cytidine 5'-diphospho)-2-C-methyl-D-erythritol. 4-(Cytidine 5'-diphospho)-2-C-methyl-D-erythritol + ATP <=> 2-Phospho-4-(cytidine 5'-diphospho)-2-C-methyl-D-erythritol + ADP (R05634, EC 2.7.1.148). Catalysed by 4-diphosphocytidyl-2-C-methyl-D-erythritol kinase: CPI19_08085.
(5) 2-Phospho-4-(cytidine 5'-diphospho)-2-C-methyl-D-erythritol => 2-C-Methyl-D-erythritol 2,4-cyclodiphosphate. 2-Phospho-4-(cytidine 5'-diphospho)-2-C-methyl-D-erythritol <=> 2-C-Methyl-D-erythritol 2,4-cyclodiphosphate + CMP (R05637, EC 4.6.1.12). Catalysed by 2-C-methyl-D-erythritol 2,4-cyclodiphosphate synthase: CPI19_08920.
(6) 2-C-Methyl-D-erythritol 2,4-cyclodiphosphate => 1-Hydroxy-2-methyl-2-butenyl 4-diphosphate. 2-C-Methyl-D-erythritol 2,4-cyclodiphosphate + 2 Reduced ferredoxin <=> 1-Hydroxy-2-methyl-2-butenyl 4-diphosphate + H2O + 2 Oxidized ferredoxin (R08689, EC 1.17.7.1). Catalysed by (E)-4-hydroxy-3-methylbut-2-enyl-diphosphate synthase: ispG (CPI19_04950). Alternatively: 1-Hydroxy-2-methyl-2-butenyl 4-diphosphate + H2O + Oxidized flavodoxin <=> 2-C-Methyl-D-erythritol 2,4-cyclodiphosphate + Reduced flavodoxin (R10859, EC 1.17.7.3). Catalysed by (E)-4-hydroxy-3-methylbut-2-enyl-diphosphate synthase: ispG.
(7) 1-Hydroxy-2-methyl-2-butenyl 4-diphosphate => Isopentenyl diphosphate. 1-Hydroxy-2-methyl-2-butenyl 4-diphosphate + 2 Reduced ferredoxin + 2 H+ <=> Isopentenyl diphosphate + 2 Oxidized ferredoxin + H2O (R05884, EC 1.17.7.4). Catalysed by 4-hydroxy-3-methylbut-2-en-1-yl diphosphate reductase: CPI19_07790.
(8) Isopentenyl diphosphate <=> Dimethylallyl diphosphate (R01123, EC 5.3.3.2). Catalysed by isopentenyl-diphosphate Delta-isomerase: CPI19_03755.

## Reaction sequence 2
(1) Dimethylallyl diphosphate + Isopentenyl diphosphate => Geranyl diphosphate. Dimethylallyl diphosphate + Isopentenyl diphosphate <=> Diphosphate + Geranyl diphosphate (R01658, EC 2.5.1.1). Catalysed by geranylgeranyl diphosphate synthase, type I: CPI19_04415.
(2) Geranyl diphosphate + Isopentenyl diphosphate => trans,trans-Farnesyl diphosphate. Geranyl diphosphate + Isopentenyl diphosphate <=> Diphosphate + trans,trans-Farnesyl diphosphate (R02003, EC 2.5.1.10). Catalysed by geranylgeranyl diphosphate synthase, type I: CPI19_04415.
(3) trans,trans-Farnesyl diphosphate + Isopentenyl diphosphate => Geranylgeranyl diphosphate. trans,trans-Farnesyl diphosphate + Isopentenyl diphosphate <=> Diphosphate + Geranylgeranyl diphosphate (R02061, EC 2.5.1.29). Catalysed by geranylgeranyl diphosphate synthase, type I: CPI19_04415.

## Further reactions
Geranyl diphosphate + Isopentenyl diphosphate => 2-cis,6-trans-Farnesyl diphosphate. Geranyl diphosphate + Isopentenyl diphosphate <=> 2-cis,6-trans-Farnesyl diphosphate + Diphosphate (R08528, EC 2.5.1.68). Catalysed by short-chain Z-isoprenyl diphosphate synthase: CPI19_07875.
1-Hydroxy-2-methyl-2-butenyl 4-diphosphate => Dimethylallyl diphosphate. Dimethylallyl diphosphate + 2 Oxidized ferredoxin + H2O <=> 1-Hydroxy-2-methyl-2-butenyl 4-diphosphate + 2 Reduced ferredoxin + 2 H+ (R08210, EC 1.17.7.4). Catalysed by 4-hydroxy-3-methylbut-2-en-1-yl diphosphate reductase: CPI19_07790.
trans,trans-Farnesyl diphosphate => di-trans,poly-cis-Undecaprenyl diphosphate. trans,trans-Farnesyl diphosphate + 8 Isopentenyl diphosphate <=> di-trans,poly-cis-Undecaprenyl diphosphate + 8 Diphosphate (R06447, EC 2.5.1.31). Catalysed by undecaprenyl diphosphate synthase: CPI19_03845.

The pathway described above: Terpenoid backbone biosynthesis - Corynebacterium pseudotuberculosis I19
KEGG pathway cpx00900
Class: Metabolism > Metabolism of terpenoids and polyketides

Terpenoids, also known as isoprenoids, are a large class of natural products consisting of isoprene (C5) units. There are two biosynthetic pathways, the mevalonate pathway and the non-mevalonate pathway or the MEP/DOXP pathway, for the terpenoid building blocks: isopentenyl diphosphate (IPP) and dimethylallyl diphosphate (DMAPP). The action of prenyltransferases then generates higher-order building blocks: geranyl diphosphate (GPP), farsenyl diphosphate (FPP), and geranylgeranyl diphosphate (GGPP), which are the precursors of monoterpenoids (C10), sesquiterpenoids (C15), and diterpenoids (C20), respectively. Condensation of these building blocks gives rise to the precursors of sterols (C30) and carotenoids (C40). The MEP/DOXP pathway is absent in higher animals and fungi, but in green plants the MEP/DOXP and mevalonate pathways co-exist in separate cellular compartments. The MEP/DOXP pathway, operating in the plastids, is responsible for the formation of essential oil monoterpenes and linalyl acetate, some sesquiterpenes, diterpenes, and carotenoids and phytol. The mevalonate pathway, operating in the cytosol, gives rise to triterpenes, sterols, and most sesquiterpenes.

## Modules complete in this genome
C10-C20 isoprenoid biosynthesis, bacteria (M00364)
C10-C20 isoprenoid biosynthesis, archaea (M00365)
C5 isoprenoid biosynthesis, non-mevalonate pathway (M00096)
